iJO1366_updated_v1 (auz107/DS_Lab): Pyruvate Metabolism
Organism: Escherichia coli str. K-12 substr. MG1655
10 reactions and 39 genes.

- Acetate + ATP <-> Acetyl phosphate + ADP in the cytoplasm. acetate kinase (EC 2.7.2.1), encoded by tdcD [b3115] or ackA [b2296] or purT [b1849].
- Acetyl-CoA + Phosphate <-> Acetyl phosphate + Coenzyme A in the cytoplasm. phosphotransacetylase (EC 2.3.1.8), encoded by pta [b2297] or eutD [b2458].
- Acetate + ATP + Coenzyme A -> Acetyl-CoA + AMP + Diphosphate in the cytoplasm. acetyl-CoA synthetase (EC 6.2.1.1), encoded by acs [b4069].
- Acetaldehyde + Coenzyme A + Nicotinamide adenine dinucleotide <-> Acetyl-CoA + H+ + Nicotinamide adenine dinucleotide - reduced in the cytoplasm. acetaldehyde dehydrogenase (acetylating) (EC 1.2.1.10), encoded by mhpF [b0351] or adhE [b1241].
- Coenzyme A + 2 flavodoxin semi oxidized + Pyruvate <-> Acetyl-CoA + CO2 + 2 Flavodoxin reduced + H+ in the cytoplasm. pyruvate synthase (EC 1.2.7.1), encoded by (fldA [b0684] and ydbK [b1378]) or (fldB [b2895] and ydbK [b1378]).
- Ethanol + Nicotinamide adenine dinucleotide <-> Acetaldehyde + H+ + Nicotinamide adenine dinucleotide - reduced in the cytoplasm. alcohol dehydrogenase (ethanol) (EC 1.1.1.1), encoded by adhP [b1478] or adhE [b1241] or frmA [b0356].
- D-Lactate + Nicotinamide adenine dinucleotide <-> H+ + Nicotinamide adenine dinucleotide - reduced + Pyruvate in the cytoplasm. D-lactate dehydrogenase (EC 1.1.1.28), encoded by dld [b2133] or ldhA [b1380].
- Coenzyme A + Pyruvate -> Acetyl-CoA + Formate in the cytoplasm. pyruvate formate lyase (EC 2.3.1.54), encoded by (pflA [b0902] and pflB [b0903]) or (pflA [b0902] and tdcE [b3114]) or (pflD [b3951] and pflC [b3952]) or ((pflA [b0902] and pflB [b0903]) and grcA [b2579]).
- Formate + H+ -> CO2 + H2 in the cytoplasm. Formate-hydrogen lyase, encoded by (fdhF [b4079] and (hyfA [b2481] and hyfB [b2482] and hyfC [b2483] and hyfD [b2484] and hyfE [b2485] and hyfF [b2486] and hyfG [b2487] and hyfH [b2488] and hyfI [b2489] and hyfJ [b2490])) or (fdhF [b4079] and (hycG [b2719] and hycF [b2720] and hycE [b2721] and hycD [b2722] and hycC [b2723] and hycB [b2724])). Closed in the default model.
- H+ + Oxaloacetate -> CO2 + Pyruvate in the cytoplasm. oxaloacetate decarboxylase (EC 4.1.1.3), encoded by eda [b1850].